One subsystem of AGORA 1.03 Burkholderiales bacterium 1_1_47, a genome-scale metabolic model of Burkholderiales bacterium 1_1_47: 11 reactions and 15 genes.

reaction | equation | compartment | EC | gene rule | PMID
Carbamoyl-Phosphate Synthase (Glutamine-Hydrolysing) | 2 ATP + L-glutamine + H2O + Bicarbonate -> 2 ADP + Carbamoyl phosphate + L-glutamate(1-) + 2 H+ + phosphate | cytosol | 6.3.5.5 | 469610.4.peg.376 and 469610.4.peg.378 | -
aspartate carbamoyltransferase | L-aspartate(1-) + Carbamoyl phosphate -> N-Carbamoyl-L-aspartate + H+ + phosphate | cytosol | 2.1.3.2 | - | -
Dihydroorotase | (S)-dihydroorotate + H2O <-> N-Carbamoyl-L-aspartate + H+ | cytosol | 3.5.2.3 | 469610.4.peg.1296 or 469610.4.peg.864 | -
CTP Synthase (Glutamine) | ATP + L-glutamine + H2O + UTP -> ADP + CTP + L-glutamate(1-) + 2 H+ + phosphate | cytosol | 6.3.4.2 | 469610.4.peg.1727 | -
dihydoorotic acid dehydrogenase (quinone8) | (S)-dihydroorotate + Ubiquinone-8 -> Orotate + Ubiquinol-8 | cytosol | - | 469610.4.peg.890 | -
Orotidine-5-phosphate pyrophosphate phosphoribosyltransferase | Orotate + 5-Phospho-alpha-D-ribose 1-diphosphate -> Orotidine 5-phosphate + Diphosphate | cytosol | - | 469610.4.peg.208 | -
Orotidine-5-Phosphate Decarboxylase | H+ + Orotidine 5-phosphate -> CO2 + UMP | cytosol | 4.1.1.23 | 469610.4.peg.2187 | -
dihydroorotic acid (menaquinone-8) | (S)-dihydroorotate + Menaquinone 8 -> Menaquinol 8 + Orotate | cytosol | - | 469610.4.peg.890 | -
Fumarate dependent DHORD | (S)-dihydroorotate + Fumarate -> Orotate + Succinate | cytosol | 1.3.98.1 | 469610.4.peg.890 | -
(S)-Dihydroorotateoxygen oxidoreductase | (S)-dihydroorotate + O2 -> Hydrogen peroxide + Orotate | cytosol | 1.3.99.11 | 469610.4.peg.890 | -
yUMP synthetase | alpha-D-Ribose 5-phosphate + uracil <-> H2O + Pseudouridine 5-phosphate | cytosol | - | (469610.4.peg.1268 and 469610.4.peg.495) or (469610.4.peg.210 and 469610.4.peg.490 and 469610.4.peg.504 and 469610.4.peg.564) or (469610.4.peg.495 and 469610.4.peg.626) | -

Genes: 469610.4.peg.376, 469610.4.peg.378, 469610.4.peg.1727, 469610.4.peg.890, 469610.4.peg.1296, 469610.4.peg.864, 469610.4.peg.2187, 469610.4.peg.208, 469610.4.peg.1268, 469610.4.peg.495, 469610.4.peg.210, 469610.4.peg.490, 469610.4.peg.504, 469610.4.peg.564, 469610.4.peg.626

Subsystem: Pyrimidine synthesis